One subsystem of Gut microbiome atlas model msp_0501, a genome-scale metabolic model of Megasphaera elsdenii (metagenomic species pangenome msp_0501): 14 reactions.
The model file names no subsystems; reactions are grouped by the subsystem or pathway that their identifiers have in BiGG, VMH, KEGG or MetaCyc, so a group may be only a fragment of its pathway.

1. 2-Acetolactate pyruvate-lyase (carboxylating), EC 2.2.1.6, 4.1.3.18
   2 Pyruvate + H+ → CO2 + ALCTT  (cytosol)

2. 2,3-Dihydroxy-3-methylbutanoate:NADP+ oxidoreductase (isomerizing), EC 1.1.1.86
   NADPH + H+ + ALCTT → NADP + 2,3-Dihydroxy-isovalerate  (cytosol)

3. 2,3-Dihydroxy-3-methylbutanoate hydro-lyase, EC 4.2.1.9
   2,3-Dihydroxy-isovalerate → H2O + 3-Methyl-2-oxobutanoate  (cytosol)

4. 5,10-Methylenetetrahydrofolate:3-methyl-2-oxobutanoate, EC 2.1.2.11
   H2O + 3-Methyl-2-oxobutanoate + 5-10-Methylenetetrahydrofolate ⇌ Tetrahydrofolate + 2-Dehydropantoate  (cytosol)

5. (R)-Pantoate:NADP+ 2-oxidoreductase, EC 1.1.1.169
   NADPH + H+ + 2-Dehydropantoate → NADP + Pantoate  (cytosol)

6. ATP:pantothenate 4'-phosphotransferase, EC 2.7.1.33, 2.7.1.34
   ATP + Pantetheine → ADP + Phosphopantetheine  (cytosol)

7. ATP:pantetheine-4'-phosphate adenylyltransferase, EC 2.7.7.3
   ATP + Phosphopantetheine ⇌ PPi + Dephospho-CoA  (cytosol)

8. ATP:dephospho-CoA 3'-phosphotransferase, EC 2.7.1.24
   ATP + Dephospho-CoA → ADP + CoA  (cytosol)

9. Dephospho-CoA nucleotidohydrolase, EC 3.6.1.9
   H2O + Dephospho-CoA → AMP + Phosphopantetheine  (cytosol)

10. ATP:pantothenate 4'-phosphotransferase, EC 2.7.1.33
   ATP + N-Pantothenoylcysteine ⇌ ADP + (R)-4'-Phosphopantothenoyl-L-cysteine  (cytosol)

11. N-[(R)-4'-Phosphopantothenoyl]-L-cysteine carboxy-lyase, EC 4.1.1.36
   H+ + (R)-4'-Phosphopantothenoyl-L-cysteine → CO2 + Phosphopantetheine  (cytosol)

12. CoA:apo-[acyl-carrier-protein] pantetheinephosphotransferase, EC 2.7.8.7
   CoA + apo-ACP → Adenosine 3-5-bisphosphate + ACP  (cytosol)

13. ATP:pantothenate 4'-phosphotransferase, EC 2.7.1.33
   ATP + PAN → ADP + 4-phosphopantothenate  (cytosol)

14. phosphopantothenate-cysteine ligase, EC 6.3.2.5
   CTP + L-Cysteine + 4-phosphopantothenate → PPi + CMP + (R)-4'-Phosphopantothenoyl-L-cysteine  (cytosol)

Subsystem: Pantothenate and CoA biosynthesis